# Cardiolipin Biosynthesis CL(22:5(4Z,7Z,10Z,13Z,16Z)/14:0/16:0/16:1(9Z)) (SMP0308284)

Organism: Mus musculus
Category: Metabolite Pathway / Metabolic

## Summary
Cardiolipin (CL) is an important component of the inner mitochondrial membrane where it constitutes about 20% of the total lipid composition. It is essential for the optimal function of numerous enzymes that are involved in mitochondrial energy metabolism (Wikipedia). Cardiolipin biosynthesis occurs mainly in the mitochondria, but there also exists an alternative synthesis route for CDP-diacylglycerol that takes place in the endoplasmic reticulum. This second route may supplement this pathway. All membrane-localized enzymes are coloured dark green in the image. First, dihydroxyacetone phosphate (or glycerone phosphate) from glycolysis is used by the cytosolic enzyme glycerol-3-phosphate dehydrogenase [NAD(+)] to synthesize sn-glycerol 3-phosphate. Second, the mitochondrial outer membrane enzyme glycerol-3-phosphate acyltransferase esterifies an acyl-group to the sn-1 position of sn-glycerol 3-phosphate to form 1-acyl-sn-glycerol 3-phosphate (lysophosphatidic acid or LPA). Third, the enzyme 1-acyl-sn-glycerol-3-phosphate acyltransferase converts LPA into phosphatidic acid (PA or 1,2-diacyl-sn-glycerol 3-phosphate) by esterifying an acyl-group to the sn-2 position of the glycerol backbone. PA is then transferred to the inner mitochondrial membrane to continue cardiolipin synthesis. Fourth, magnesium-dependent phosphatidate cytidylyltransferase catalyzes the conversion of PA into CDP-diacylglycerol. Fifth, CDP-diacylglycerol--glycerol-3-phosphate 3-phosphatidyltransferase synthesizes phosphatidylglycerophosphate (PGP). Sixth, phosphatidylglycerophosphatase and protein-tyrosine phosphatase dephosphorylates PGP to form phosphatidylglycerol (PG). Last, cardiolipin synthase catalyzes the synthesis of cardiolipin by transferring a phosphatidyl group from a second CDP-diacylglycerol to PG. It requires a divalent metal cation cofactor.

## References
PMID 3027100, PMID 3755721, PMID 3015943, PMID 1721057, PMID 16682971, PMID 16141072